Ubiquinone and other terpenoid-quinone biosynthesis in Salmonella enterica subsp enterica serovar Enteritidis str 629164 26
Subsystem of AGORA2 Salmonella enterica subsp enterica serovar Enteritidis str 629164 26, a genome-scale metabolic model of Salmonella enterica subsp enterica serovar Enteritidis str 629164 26, version 2.01. It holds 24 reactions and 18 genes.

reaction | equation | compartment | EC | gene rule | PMID
oxidoreductase | 2-Octaprenyl-3-methyl-6-methoxy-1,4-benzoquinone + NADPH + O2 => H2O + NADP+ + 2-Octaprenyl-3-methyl-5-hydroxy-6-methoxy-1,4-benzoquinone | cytosol | 1.14.13.- | 910416.3.3751_16.peg | -
3-demethylubiquinone-9 3-o-methyltransferase | S-Adenosyl-L-methionine + 2-Octaprenyl-3-methyl-5-hydroxy-6-methoxy-1,4-benzoquinone <=> S-Adenosyl-L-homocysteine + Ubiquinone-8 | cytosol | 2.1.1.64 | 910416.3.1489_11.peg or 910416.3.1489_11.peg or 910416.3.288_11.peg or 910416.3.288_11.peg | -
S-adenosylmethione:2-demthylmenaquinone methyltransferase (menaquinone 8) | 2-Demethylmenaquinone 8 + S-Adenosyl-L-methionine <=> S-Adenosyl-L-homocysteine + H+ + Menaquinone 8 | cytosol | - | 910416.3.2818.peg | -
S-adenosylmethione:2-demthylmenaquinole methyltransferase (menaquinone 8) | 2-Demethylmenaquinol 8 + S-Adenosyl-L-methionine => S-Adenosyl-L-homocysteine + H+ + Menaquinol 8 | cytosol | 2.1.1.163 | - | -
Chorismate pyruvate lyase | chorismate => 4-hydroxybenzoate + Pyruvate | cytosol | 4.1.3.40 | 910416.3.1219_1.peg | -
Hydroxybenzoate octaprenyltransferase | 4-hydroxybenzoate + all-trans-Octaprenyl diphosphate => 3-Octaprenyl-4-hydroxybenzoate + Diphosphate | cytosol | 2.5.1.39 | 910416.3.1220_4.peg | -
Octaprenyl-hydroxybenzoate decarboxylase | 3-Octaprenyl-4-hydroxybenzoate + H+ => 2-Octaprenylphenol + CO2 | cytosol | 4.1.1.- | 910416.3.2810_6.peg | -
R04987 | 2-Octaprenylphenol + H+ + NADPH + O2 => 2-Octaprenyl-6-hydroxyphenol + H2O + NADP+ | cytosol | 1.14.13.- | 910416.3.4287.peg | -
2-octaprenyl-6-hydroxyphenol methylase | 2-Octaprenyl-6-hydroxyphenol + S-Adenosyl-L-methionine => 2-Octaprenyl-6-methoxyphenol + S-Adenosyl-L-homocysteine + H+ | cytosol | 2.1.1.222, 2.1.1.64 | 910416.3.1489_11.peg or 910416.3.1489_11.peg or 910416.3.288_11.peg or 910416.3.288_11.peg | -
2-octaprenyl-6-methoxyphenol hydroxylase | 2-Octaprenyl-6-methoxyphenol + O2 => 2-Octaprenyl-6-methoxy-1,4-benzoquinone + H2O | cytosol | 1.14.13.- | 910416.3.4288.peg | -
2-octaprenyl-6-methoxyphenol hydroxylase (anaerobic) | 2-Octaprenyl-6-methoxyphenol + 2 ATP + 3 H2O + NAD+ => 2-Octaprenyl-6-methoxy-1,4-benzoquinol + 2 ADP + 3 H+ + NADH + 2 phosphate | cytosol | 1.14.13.- | - | -
2-Octaprenyl-6-methoxy-benzoquinol methylase | 2-Octaprenyl-6-methoxy-1,4-benzoquinol + S-Adenosyl-L-methionine => 2-Octaprenyl-3-methyl-6-methoxy- 1,4-benzoquinol + S-Adenosyl-L-homocysteine + H+ | cytosol | 2.1.1.201 | - | -
2-Octaprenyl-3-methyl-6-methoxy-1,4-benzoquinol hydroxylase (anaerobic) | 2-Octaprenyl-3-methyl-6-methoxy- 1,4-benzoquinol + 2 ATP + 3 H2O + NAD+ => 2-Octaprenyl-3-methyl-5-hydroxy-6-methoxy-1,4-benzoquinol + 2 ADP + 3 H+ + NADH + 2 phosphate | cytosol | 1.14.13.- | - | -
3-Dimethylubiquinonol 3-methyltransferase | 2-Octaprenyl-3-methyl-5-hydroxy-6-methoxy-1,4-benzoquinol + S-Adenosyl-L-methionine => S-Adenosyl-L-homocysteine + H+ + Ubiquinol-8 | cytosol | 2.1.1.64 | - | -
2-Octaprenylphenol hydroxylase (anaerobic) | 2-Octaprenylphenol + 2 ATP + 3 H2O + NAD+ => 2-Octaprenyl-6-hydroxyphenol + 2 ADP + 3 H+ + NADH + 2 phosphate | cytosol | - | - | -
isochorismate synthase | chorismate <=> Isochorismate | cytosol | 5.4.99.6 | 910416.3.253.peg | -
2-succinyl-5-enolpyruvyl-6-hydroxy-3-cyclohexene-1-carboxylic-acid synthase | 2-Oxoglutarate + H+ + Isochorismate => 2-Succinyl-5-enolpyruvyl-6-hydroxy-3-cyclohexene-1-carboxylate + CO2 | cytosol | 2.2.1.9 | 910416.3.254.peg | -
2-succinyl-6-hydroxy-2,4-cyclohexadiene-1-carboxylate synthase | 2-Succinyl-5-enolpyruvyl-6-hydroxy-3-cyclohexene-1-carboxylate => 2-Succinyl-6-hydroxy-2,4-cyclohexadiene-1-carboxylate + Pyruvate | cytosol | 4.2.99.20 | 910416.3.255.peg | -
O-succinylbenzoate-CoA synthase | 2-Succinyl-6-hydroxy-2,4-cyclohexadiene-1-carboxylate => H2O + o-Succinylbenzoate | cytosol | 4.2.1.- | 910416.3.257.peg | -
o-succinylbenzoate-CoA ligase | ATP + CoA + o-Succinylbenzoate => AMP + Diphosphate + O-Succinylbenzoyl-CoA | cytosol | 6.2.1.26 | 910416.3.258.peg | -
1,4-dihydroxy-2-naphthoyl-CoA synthase | H+ + O-Succinylbenzoyl-CoA => 1,4-Dihydroxy-2-naphthoyl-CoA + H2O | cytosol | - | SEEE6426_RS24610 | -
1,4-dihydroxy-2-naphthoyl-CoA hydrolase | 1,4-Dihydroxy-2-naphthoyl-CoA + H2O => CoA + 1,4-Dihydroxy-2-naphthoate + H+ | cytosol | - | 910416.3.1093.peg | -
1,4-dihydroxy-2-naphthoate octaprenyltransferase | 1,4-Dihydroxy-2-naphthoate + all-trans-Octaprenyl diphosphate => 2-Demethylmenaquinone 8 + CO2 + H+ + Diphosphate | cytosol | - | 910416.3.3229.peg | -
naphthoate synthase | O-Succinylbenzoyl-CoA => CoA + 1,4-Dihydroxy-2-naphthoate | cytosol | 4.1.3.36 | 910416.3.256.peg | -

Genes: 910416.3.3751_16.peg, 910416.3.4288.peg, 910416.3.2818.peg, 910416.3.1219_1.peg, 910416.3.3229.peg, SEEE6426_RS24610, 910416.3.1489_11.peg, 910416.3.288_11.peg, 910416.3.1220_4.peg, 910416.3.253.peg, 910416.3.1093.peg, 910416.3.4287.peg, 910416.3.256.peg, 910416.3.2810_6.peg, 910416.3.254.peg, 910416.3.255.peg, 910416.3.258.peg, 910416.3.257.peg